# Degradation of aromatic compounds - Acidovorax ebreus
KEGG pathway dia01220
Organism: Acidovorax ebreus (Prokaryotes > Bacteria > Betaproteobacteria > Diaphorobacter)
The steps and any description are KEGG's general ones. This genome's genes are matched to them by orthology.
Class: Pathway map

[Catechol ortho-cleavage, catechol => 3-oxoadipate (module M00568, complete in this genome)]
(1) Catechol => cis,cis-Muconate. Catechol + Oxygen <=> cis,cis-Muconate (R00817, EC 1.13.11.1). Catalysed by catechol 1,2-dioxygenase: Dtpsy_0160.
(2) cis,cis-Muconate <=> (S)-5-Oxo-2,5-dihydrofuran-2-acetate (R06989, EC 5.5.1.1). Catalysed by muconate cycloisomerase: Dtpsy_0158.
(3) (S)-5-Oxo-2,5-dihydrofuran-2-acetate <=> 2-Oxo-2,3-dihydrofuran-5-acetate (R06990, EC 5.3.3.4). Catalysed by muconolactone D-isomerase: Dtpsy_0159.
(4) 2-Oxo-2,3-dihydrofuran-5-acetate => 3-Oxoadipate. 2-Oxo-2,3-dihydrofuran-5-acetate + H2O <=> 3-Oxoadipate (R02991, EC 3.1.1.24). Catalysed by 3-oxoadipate enol-lactonase: Dtpsy_2870.

[Further reactions]
* 2-Hydroxymuconate <=> gamma-Oxalocrotonate (R03966, EC 5.3.2.6). Catalysed by 4-oxalocrotonate tautomerase: Dtpsy_0325.
* 2-Hydroxy-2,4-pentadienoate => 4-Hydroxy-2-oxopentanoate. 2-Hydroxy-2,4-pentadienoate + H2O <=> 4-Hydroxy-2-oxopentanoate (R02601, EC 4.2.1.80). Catalysed by 2-keto-4-pentenoate hydratase: Dtpsy_1992.
* 2-Hydroxy-5-methyl-cis,cis-muconate <=> 2-Oxo-5-methyl-cis-muconate (R05389, EC 5.3.2.6). Catalysed by 4-oxalocrotonate tautomerase: Dtpsy_0325.
* 5-Carboxymethyl-2-hydroxymuconate <=> 5-Carboxy-2-oxohept-3-enedioate (R04379, EC 5.3.3.10). Catalysed by 5-carboxymethyl-2-hydroxymuconate isomerase: Dtpsy_2818.
* 4-Methylcatechol => 3-Methyl-cis,cis-hexadienedioate. 4-Methylcatechol + Oxygen <=> 3-Methyl-cis,cis-hexadienedioate (R05299, EC 1.13.11.1). Catalysed by catechol 1,2-dioxygenase: Dtpsy_0160.
* 3-Methyl-cis,cis-hexadienedioate <=> 3-Methylmuconolactone (R09229, EC 5.5.1.1). Catalysed by muconate cycloisomerase: Dtpsy_0158.
* Phenol => 4-Hydroxybenzoate. 4-Hydroxybenzoate <=> Phenol + CO2 (R01238, EC 4.1.1.61). Catalysed by flavin prenyltransferase: Dtpsy_2577.
* epsilon-Caprolactone => 6-Hydroxyhexanoic acid. epsilon-Caprolactone + H2O <=> 6-Hydroxyhexanoic acid (R03751, EC 3.1.1.17). Catalysed by gluconolactonase: Dtpsy_1798.
* 1-Hydroxymethylnaphthalene => 1-Naphthaldehyde. 1-Hydroxymethylnaphthalene + NAD+ <=> 1-Naphthaldehyde + NADH + H+ (R06917, EC 1.1.1.1). Catalysed by S-(hydroxymethyl)glutathione dehydrogenase / alcohol dehydrogenase: Dtpsy_2290; alcohol dehydrogenase, propanol-preferring: Dtpsy_1693.
* (2-Naphthyl)methanol => 2-Naphthaldehyde. (2-Naphthyl)methanol + NAD+ <=> 2-Naphthaldehyde + NADH + H+ (R06927, EC 1.1.1.1). Catalysed by S-(hydroxymethyl)glutathione dehydrogenase / alcohol dehydrogenase: Dtpsy_2290; alcohol dehydrogenase, propanol-preferring: Dtpsy_1693.

[Modules complete in this genome]
* Catechol ortho-cleavage, catechol => 3-oxoadipate (M00568)
